One subsystem of Gut microbiome atlas model msp_0567, a genome-scale metabolic model of Firmicutes bacterium CAG:475 (metagenomic species pangenome msp_0567): 46 reactions.
The model file names no subsystems; reactions are grouped by the subsystem or pathway that their identifiers have in BiGG, VMH, KEGG or MetaCyc, so a group may be only a fragment of its pathway.

1. Cytidine-5'-monophosphate phosphohydrolase, EC 3.1.3.5, 3.1.3.5
   H2O + CMP -> Phosphate + H+ + Cytidine  (cytosol)

2. ATP:cytidine 5'-phosphotransferase, EC 2.7.1.48
   ATP + Cytidine -> ADP + CMP  (cytosol)

3. UTP:cytidine 5'-phosphotransferase, EC 2.7.1.48
   UTP + Cytidine -> UDP + CMP  (cytosol)

4. GTP:cytidine 5'-phosphotransferase, EC 2.7.1.48
   GTP + Cytidine -> GDP + CMP  (cytosol)

5. ITP:cytidine 5'-phosphotransferase, EC 2.7.1.48
   ITP + Cytidine -> CMP + IDP  (cytosol)

6. Cytidine aminohydrolase, EC 3.5.4.5
   H2O + H+ + Cytidine -> NH3 + Uridine  (cytosol)

7. ATP:uridine 5'-phosphotransferase, EC 2.7.1.48
   ATP + Uridine -> ADP + UMP  (cytosol)

8. ATP:nucleoside-phosphate phosphotransferase, EC 2.7.4.4, 2.7.4.14, 2.7.4.22, 2.7.4.-
   ATP + UMP <-> ADP + UDP  (cytosol)

9. Uridine 5'-monophosphate phosphohydrolase, EC 3.1.3.5, 3.1.3.5
   H2O + UMP -> Phosphate + H+ + Uridine  (cytosol)

10. UTP:uridine 5'-phosphotransferase, EC 2.7.1.48
   UTP + Uridine -> UDP + UMP  (cytosol)

11. GTP:uridine 5'-phosphotransferase, EC 2.7.1.48
   GTP + Uridine -> GDP + UMP  (cytosol)

12. ITP:uridine 5'-phosphotransferase, EC 2.7.1.48
   ITP + Uridine -> IDP + UMP  (cytosol)

13. Uridine:orthophosphate ribosyltransferase, EC 2.4.2.2, 2.4.2.3
   Phosphate + H+ + Uridine <-> Uracil + Ribose 1-phosphate  (cytosol)

14. UMP:pyrophosphate phosphoribosyltransferase, EC 2.4.2.9
   Uracil + PRPP -> PPi + UMP  (cytosol)

15. Uracil hydro-lyase (adding D-ribose 5-phosphate), EC 4.2.1.70
   Uracil + ribose-5-phosphate -> H2O + Pseudouridine 5'-phosphate  (cytosol)

16. deoxyuridine:orthophosphate 2-deoxy-D-ribosyltransferase, EC 2.4.2.1, 2.4.2.4, 2.4.2.23, 2.4.2.2
   Phosphate + H+ + Deoxyuridine <-> Uracil + deoxyribose-1-phosphate  (cytosol)

17. Thymidine:orthophosphate deoxyribosyltransferase, EC 2.4.2.4
   Phosphate + H+ + Thymidine <-> Thymine + deoxyribose-1-phosphate  (cytosol)

18. Cytidine:orthophosphate alpha-D-ribosyltransferase, EC 2.4.2.2
   Phosphate + H+ + Cytidine <-> Cytosine + Ribose 1-phosphate  (cytosol)

19. Cytosine aminohydrolase, EC 3.5.4.1
   H2O + H+ + Cytosine -> NH3 + Uracil  (cytosol)

20. dGTP:uridine 5'-phosphotransferase, EC 2.7.1.48
   dGTP + Uridine -> UMP + dGDP  (cytosol)

21. dUTP:uridine 5'-phosphotransferase, EC 2.7.1.48
   Uridine + dUTP -> UMP + dUDP  (cytosol)

22. ATP:dTMP phosphotransferase, EC 2.7.4.4, 2.7.4.9
   ATP + dUMP <-> ADP + dUDP  (cytosol)

23. dGTP:cytidine 5'-phosphotransferase, EC 2.7.1.48
   dGTP + Cytidine -> CMP + dGDP  (cytosol)

24. dUTP:cytidine 5'-phosphotransferase, EC 2.7.1.48
   dUTP + Cytidine -> CMP + dUDP  (cytosol)

25. ATP:CMP phosphotransferase, EC 2.7.4.14
   ATP + CMP <-> ADP + CDP  (cytosol)

26. N-Carbamoyl-beta-alanine amidohydrolase, EC 3.5.1.6
   H2O + 2 H+ + 3-Ureidopropanoate -> CO2 + NH3 + beta-Alanine  (cytosol)

27. P1,P4-Bis(5'-nucleosyl)-tetraphosphate nucleotidohydrolase, EC 3.6.1.17
   H2O + UppppU -> UTP + UMP  (cytosol)

28. UTP:ammonia ligase(ADP-forming), EC 6.3.4.2
   ATP + NH3 + UTP <-> ADP + Phosphate + CTP + 2 H+  (cytosol)

29. CTP aminohydrolase, EC 3.5.4.13
   H2O + CTP + H+ -> NH3 + UTP  (cytosol)

30. UTP:ammonia ligase(ADP-forming), EC 6.3.4.2
   H2O + ATP + L-Glutamine + UTP -> ADP + Phosphate + L-Glutamate + CTP + 2 H+  (cytosol)

31. Ribonucleotide reductase: UTP, EC 1.17.4.2
   UTP + trdrd -> H2O + dUTP + trdox  (cytosol)

32. dUTP nucleotidohydrolase, EC 3.6.1.19, 3.6.1.23
   H2O + dUTP -> PPi + dUMP  (cytosol)

33. 5'-nucleotidase (dUMP), EC 3.1.3.5, 3.1.3.5
   H2O + dUMP -> Phosphate + H+ + Deoxyuridine  (cytosol)

34. ATP:deoxyuridine 5'-phosphotransferase, EC 2.7.1.21
   ATP + Deoxyuridine -> ADP + dUMP  (cytosol)

35. Carbamoyl-phosphate:L-aspartate carbamoyltransferase, EC 2.1.3.2
   L-Aspartate + Carbamoylphosphate -> Phosphate + 2 H+ + N-Carbamoyl-L-aspartate  (cytosol)

36. 5-Methylcytosine aminohydrolase, EC 3.5.4.1
   H2O + H+ + 5-Methylcytosine -> NH3 + Thymine  (cytosol)

37. (S)-Dihydroorotate:(acceptor) oxidoreductase, EC 1.3.1.14, 1.3.99.11, 1.3.3.2
   NADH + H+ + Orotate -> NAD + S-Dihydroorotate  (cytosol)

38. ATP:dTMP phosphotransferase, EC 2.7.4.12, 2.7.4.9
   ATP + dTMP <-> ADP + dTDP  (cytosol)

39. Deoxycytidine aminohydrolase, EC 3.5.4.14, 3.5.4.5
   H2O + H+ + Deoxycytidine -> NH3 + Deoxyuridine  (cytosol)

40. ATP:pseudouridine 5'-phosphotransferase, EC 2.7.1.83
   ATP + Pseudouridine -> ADP + Pseudouridine 5'-phosphate  (cytosol)

41. 2',3'-Cyclic UMP 3'-nucleotidohydrolase, EC 3.1.4.16
   H2O + 2',3'-Cyclic UMP -> 3'-UMP  (cytosol)

42. Uridine 3'-monophosphate phosphohydrolase, EC 3.1.3.6
   H2O + 3'-UMP -> Phosphate + H+ + Uridine  (cytosol)

43. 2',3'-Cyclic CMP 3'-nucleotidohydrolase, EC 3.1.4.16
   H2O + 2',3'-Cyclic CMP -> 3'-CMP  (cytosol)

44. Cytidine 3'-phosphate phosphohydrolase, EC 3.1.3.6
   H2O + 3'-CMP -> Phosphate + H+ + Cytidine  (cytosol)

45. 3-Ureidoisobutyrate amidohydrolase, EC 3.5.1.6
   H2O + 2 H+ + 3-Ureidoisobutyrate -> CO2 + NH3 + 3-Aminoisobutanoate  (cytosol)

46. TRDR, EC 1.6.4.5, 1.8.1.9
   NADP + trdrd -> NADPH + H+ + trdox  (cytosol)

Subsystem: Pyrimidine metabolism